Cardiolipin Biosynthesis CL(14:0/15:0/15:1(11Z)/18:1(9Z)) (SMP0007841, PW008699)

Organism: Saccharomyces cerevisiae
Category: Metabolic

Reactions and transport:
1. Hydrogen Ion + Glycerone phosphate + NADPH => NADP + Glycerol 3-phosphate
2. (2E)-Hexadecenoyl-CoA + Glycerol 3-phosphate => Coenzyme A + 1-palmitoylglycerol 3-phosphate; catalysed by Glycerol-3-phosphate O-acyltransferase (GPT2, SCT1)
3. Palmityl-CoA + 1-palmitoylglycerol 3-phosphate => Coenzyme A + PA(14:0/15:0); catalysed by oleoyl-CoA: lysophosphatidate acyltransferase (LOA1, ALE1, TGL4, SLC1, TGL5)
4. Transport: PA(14:0/15:0) [Mitochondrial Outer Membrane] => PA(14:0/15:0) [Inner Membrane]; transporter: Ups1/Mdm35p heterodimer (UPS1, MDM35)
5. Transport: PA(14:0/15:0) [Endoplasmic Reticulum] => PA(14:0/15:0) [Mitochondrial Outer Membrane]; transporter: ERMES COMPLEX (MMM1, MDM12, MDM10, MDM34)
6. Cytidine triphosphate + PA(14:0/15:0) + Hydrogen Ion => CDP-DG(14:0/15:0) + Pyrophosphate; catalysed by Phosphatidate cytidylyltransferase (CDS1, TAM41); EC 2.7.7.41
7. CDP-DG(14:0/15:0) + Glycerol 3-phosphate => Cytidine monophosphate + Hydrogen Ion + PGP(14:0/15:0); catalysed by CDP-diacylglycerol--glycerol-3-phosphate 3-phosphatidyltransferase (PGS1); EC 2.7.8.5
8. Water + PGP(14:0/15:0) => PG(14:0/15:0) + Phosphate; catalysed by Phosphatidylglycerophosphatase GEP4, mitochondrial (GEP4); EC 3.1.3.27
9. PG(14:0/15:0) + CDP-DG(15:1(11Z)/18:1(9Z)) => Cytidine monophosphate + Hydrogen Ion + CL(14:0/15:0/15:1(11Z)/18:1(9Z)); catalysed by Cardiolipin synthase (CMP-forming) (CRD1); EC 2.7.8.41
10. CL(14:0/15:0/15:1(11Z)/18:1(9Z)) => CL(14:0/15:0/15:1(11Z)/18:1(9Z)) (the change is not specified)
11. CL(14:0/15:0/15:1(11Z)/18:1(9Z)) => 1-MLCL(0:0/16:0/16:0/16:0); catalysed by lipase Cldp1 (CENPK1137D_3078)
12. 1-MLCL(0:0/16:0/16:0/16:0) => 2-MLCL(16:0/16:0/16:0/0:0)
13. 2-MLCL(16:0/16:0/16:0/0:0) => 2-MLCL(16:0/16:0/16:0/0:0) (the change is not specified)
14. 2-MLCL(16:0/16:0/16:0/0:0) => CL(14:0/15:0/15:1(11Z)/18:1(9Z)); catalysed by transacylase Taz1p (CENPK1137D_1833)

Proteins:
Glycerol-3-phosphate O-acyltransferase 2 (GPT2, P36148); Glycerol-3-phosphate O-acyltransferase 1 (SCT1, P32784); acyl-CoA:lyso-phospholipid acyltransferase (ALE1, Q08548); Probable 1-acyl-sn-glycerol-3-phosphate acyltransferase (SLC1, P33333); Lipase 4 (TGL4, P36165); Lysophosphatidic acid:oleoyl-CoA acyltransferase 1 (LOA1, Q06508); Lipase 5 (TGL5, Q12043); CDP-diacylglycerol--glycerol-3-phosphate 3-phosphatidyltransferase (PGS1, P25578); Phosphatidate cytidylyltransferase, mitochondrial (TAM41, P53230); Phosphatidylglycerophosphatase GEP4, mitochondrial (GEP4, P38812); Protein UPS1, mitochondrial (UPS1, Q05776); Mitochondrial distribution and morphology protein 34 (MDM34, P53083); Phosphatidate cytidylyltransferase (CDS1, P38221); Mitochondrial distribution and morphology protein 35 (MDM35, O60200); Maintenance of mitochondrial morphology protein 1 (MMM1, P41800); Mitochondrial distribution and morphology protein 10 (MDM10, P18409); Mitochondrial distribution and morphology protein 12 (MDM12, Q92328); Cardiolipin synthase (CMP-forming) (CRD1, Q07560); lipase Cldp1 (CENPK1137D_3078, N1P9W4); transacylase Taz1p (CENPK1137D_1833, N1NWI7)

Metabolites:
(2E)-Hexadecenoyl-CoA; 1-MLCL(0:0/16:0/16:0/16:0); 1-palmitoylglycerol 3-phosphate; 2-MLCL(16:0/16:0/16:0/0:0); CDP-DG(14:0/15:0); CDP-DG(15:1(11Z)/18:1(9Z)); CL(14:0/15:0/15:1(11Z)/18:1(9Z)); Coenzyme A; Cytidine monophosphate; Cytidine triphosphate; Glycerol 3-phosphate; Glycerone phosphate; Hydrogen Ion; NADP; NADPH; PA(14:0/15:0); PG(14:0/15:0); PGP(14:0/15:0); Palmityl-CoA; Phosphate; Pyrophosphate; Water

Description:
The biosynthesis of cardiolipin (CL) begins in the endoplasmic reticulum. Glycerone phosphate interacts with an NADPH resulting in the release of NADP and glycerol 3-phosphate. Glycerol 3-phosphate reacts with glycerol-3-phosphate O-acyltransferase resulting in the release of 1-acyl-sn-glycerol 3-phosphate (lysophosphatidic acid or LysoPA). The resulting compound reacts with an acyl-CoA via lysophosphatidate acyltransferase, resulting in the release of a phosphatidic acid (PA or 1,2-diacyl-sn-glycerol 3-phosphate). Phosphatidic acid is transported to the mitochondrial outer membrane. Once in, it gets transported into the mitochondrial inner membrane. The phosphatidic acid reacts with cytidine triphosphate through a phosphatidate cytidyltransferase resulting in the release of a CDP-diacylglycerol (CDP-DG). The resulting compound reacts with a glycerol 3-phosphate through a CDP-diacylglycerol-glycerol-3-phosphate 3-phosphatidyltransferase resulting in the release of cytidine monophosphate and phosphatidylglycerophosphate (PGP). PGP reacts with phosphatidylglycerophosphatase GEP4 resulting in the release of phosphatidylglycerol (PG). PG reacts with a CDP-DG through a cardiolipin synthase resulting in the release of CL and cytidine monophosphate. Cardiolipin remodelling begins with the removal of an acyl chain to form 1-monolysocardiolipin (1-MLCL) via the lipase Cld1p. This is followed by the enzyme Taz1p transferring an acyl chain from a phospholipid (e.g. phosphatidylcholine) to reform cardiolipin.